Pathway: RNA polymerase - Helicobacter pylori UM298
KEGG pathway hem03020
Organism: Helicobacter pylori UM298 (Prokaryotes > Bacteria > Campylobacterota > Helicobacter)
Derived from the reference map by orthology, which does not show that the pathway is active here.
Class: Genetic Information Processing > Transcription

Genes:
- K748_06255: DNA-directed RNA polymerase subunit beta/beta' [K13797; EC 2.7.7.6]
- K748_05740: DNA-directed RNA polymerase subunit alpha [K03040; EC 2.7.7.6]
- K748_01160: DNA-directed RNA polymerase subunit omega [K03060; EC 2.7.7.6]
